One subsystem of MCF7_ecModel_deletions_AcCoA (SysBioChalmers/EnzymeConstrained_humanModels), a genome-scale metabolic model of Homo sapiens: 24 reactions and 36 genes.

1. HMR_8245
   H2O + SM pool => fatty acid-LD-TG1 pool + sphingosylphosphorylcholine  (cytosol)
   Genes: SMPD2 or SMPD4 or SMPD1

2. (arm)
   H2O + sphingosylphosphorylcholine => pmet_HMR_8246  (cytosol)
   Genes: SMPD2 or SMPD4 or SMPD1

3. (arm)
   palmitoyl-CoA + serine => pmet_HMR_0738  (cytosol)
   Genes: SPTLC1 or SPTLC2

4. (No1)
   3-dehydrosphinganine [cytosol] + H+ [cytosol] + NADPH [cytosol] + 0.000259605 prot_Q06136 [extracellular] => NADP+ [cytosol] + sphinganine [cytosol]
   Genes: KDSR

5. (arm)
   ATP + sphinganine => pmet_HMR_0744  (cytosol)
   Genes: SPHK2 or DBP or SPHK1

6. (arm)
   acyl-CoA-LD-SM pool + sphinganine => pmet_HMR_0750  (cytosol)
   Genes: CERS4 or CERS5 or CERS2 or CERS6

7. (reversible) (arm)
   fatty acid-LD-SM pool + sphinganine => pmet_HMR_0753_REV  (cytosol)
   Genes: ENSG00000072444 or ACER3 or ASAH1 or ACER2 or ASAH2

8. (arm)
   dihydroceramide pool + H2O => pmet_HMR_0753  (cytosol)
   Genes: ENSG00000072444 or ACER3 or ASAH1 or ACER2 or ASAH2

9. (arm)
   dihydroceramide pool + H+ + NADPH + O2 => pmet_HMR_0754  (cytosol)
   Genes: DEGS1 or DEGS2

10. (arm)
   ATP + sphingosine => pmet_HMR_0773  (cytosol)
   Genes: SPHK2 or DBP or SPHK1

11. (arm)
   H2O + sphingosine-1-phosphate => pmet_HMR_0775  (cytosol)
   Genes: PLPP1 or LPIN2 or LPIN3 or LPIN1 or PLPP2 or PLPP3

12. (No1)
   sphingosine-1-phosphate [cytosol] + 4.65289e-06 prot_O95470 [extracellular] => ethanolamine-phosphate [cytosol] + hexadecenal [cytosol]
   Genes: SGPL1

13. (No1)
   ethanolamine-phosphate [cytosol] + hexadecanal [cytosol] + 4.65289e-06 prot_O95470 [extracellular] => sphinganine-1-phosphate [cytosol]
   Genes: SGPL1

14. (arm)
   H2O + sphinganine-1-phosphate => pmet_HMR_0746  (cytosol)
   Genes: PLPP1 or LPIN2 or LPIN3 or LPIN1 or PLPP2 or PLPP3

15. HMR_0781, EC 1.3.1.27
   H+ + hexadecenal + NADPH => hexadecanal + NADP+  (cytosol)
   Genes: PLPP1 or LPIN2 or LPIN3 or LPIN1 or PLPP2 or PLPP3

16. (arm)
   H2O + SM pool => pmet_HMR_0795  (cytosol)
   Genes: SMPD2 or SMPD4 or SMPD1

17. (No1)
   dihydroceramide pool [cytosol] + NADP+ [cytosol] + 0.000793651 prot_O15121 [extracellular] => ceramide pool [cytosol] + H+ [cytosol] + NADPH [cytosol]
   Genes: DEGS1

18. (arm)
   ceramide pool + PC-LD pool => pmet_HMR_0736  (cytosol)
   Genes: SGMS2 or SGMS1

19. (arm)
   ceramide pool + CoA => pmet_HMR_0758  (cytosol)
   Genes: CERS4 or CERS5 or CERS2 or CERS6

20. (No1)
   ATP [cytosol] + ceramide pool [cytosol] + 0.000292193 prot_Q8TCT0 [extracellular] => ADP [cytosol] + ceramide-1P pool [cytosol]
   Genes: CERK

21. (arm)
   ceramide-1P pool + H2O => pmet_HMR_0767  (cytosol)
   Genes: PLPP1 or LPIN2 or PLPPR2 or PLPPR3 or LPIN3 or LPIN1 or PLPP2 or PLPP5 or PLPP3

22. (No1)
   ceramide pool [cytosol] + UDP-glucose [cytosol] + 0.103218 prot_Q16739 [extracellular] => glucosylceramide pool [cytosol] + UDP [cytosol]
   Genes: UGCG

23. (arm)
   glucosylceramide pool + H2O => pmet_HMR_0762  (cytosol)
   Genes: GBA2 or GBA1

24. (No1)
   dihydroceramide pool [cytosol] + FAD [cytosol] + 0.000793651 prot_O15121 [extracellular] => ceramide pool [cytosol] + FADH2 [cytosol]
   Genes: DEGS1

Subsystem: Sphingolipid metabolism